One subsystem of AGORA2 Escherichia coli TW15901, a genome-scale metabolic model of Escherichia coli TW15901, version 2.01: 77 reactions and 48 genes.

1. 2,3-Cyclic UMP 3-nucleotidohydrolase, EC 3.1.4.16
   2,3-cyclic UMP(1-) + Water => 3-UMP(2-) + proton  (cytosol)
   Genes: BD75_RS00915
   MetaNetX MNXR34

2. 2,3-Cyclic CMP 3-nucleotidohydrolase, EC 3.1.4.16
   2,3-Cyclic CMP + Water => 3-cmp + proton  (cytosol)
   Genes: BD75_RS00915
   MetaNetX MNXR35

3. 2,3-Cyclic AMP 3-nucleotidohydrolase, EC 3.1.4.16
   2,3-Cyclic AMP + Water => 3-AMP(2-) + proton  (cytosol)
   Genes: BD75_RS00915
   MetaNetX MNXR36

4. 2,3-Cyclic GMP 3-nucleotidohydrolase, EC 3.1.4.16
   2,3-Cyclic GMP + Water => 3-GMP + proton  (cytosol)
   Genes: BD75_RS00915
   MetaNetX MNXR37

5. Adenylate Kinase, EC 2.7.4.3
   AMP + ATP <=> 2 ADP  (cytosol)
   Genes: 1005562.3.499_17.peg
   Rhea 12976; KEGG R00127; MetaNetX MNXR95450

6. adenylate kinase (Inorganic triphosphate), EC 2.7.4.3
   AMP + triphosphate(5-) <=> ADP + Diphosphate  (cytosol)
   Genes: BD75_RS19995
   MetaNetX MNXR480

7. Adentylate Kinase (GTP), EC 2.7.4.10, 2.7.4.4
   AMP + GTP <=> ADP + GDP  (cytosol)
   Genes: 1005562.3.499_17.peg
   MetaNetX MNXR95452

8. Adenylate Cyclase, EC 4.6.1.1
   ATP => 3,5-cyclic AMP(1-) + Diphosphate  (cytosol)
   Genes: (BD75_RS03120 or BD75_RS06925) or (BD75_RS06925 or BD75_RS03120)
   Rhea 15392; KEGG R00089; MetaNetX MNXR95444

9. ADPribose Diphosphatase, EC 3.6.1.13
   ADPribose + Water => AMP + 2 proton + alpha-D-Ribose 5-phosphate  (cytosol)
   Genes: BD75_RS07015
   MetaNetX MNXR95480

10. AMP nucleosidase, EC 3.2.2.4
   AMP + Water => Adenine + alpha-D-Ribose 5-phosphate  (cytosol)
   Genes: BD75_RS11890
   MetaNetX MNXR68363

11. adenine deaminase, EC 3.5.4.2
   Adenine + Water + proton => Hypoxanthine + Ammonium  (cytosol)
   Genes: BD75_RS03735
   Rhea 23691; KEGG R01244; MetaNetX MNXR95443

12. hypoxanthine dehydrogenase, EC 1.17.1.4
   Water + Hypoxanthine + Nicotinamide adenine dinucleotide => proton + Nicotinamide adenine dinucleotide - reduced + Xanthine  (cytosol)
   Genes: BD75_RS20830 or BD75_RS07800 or BD75_RS07795 or BD75_RS07790
   Rhea 24673; KEGG R01768; MetaNetX MNXR100747

13. Purine-Nucleoside Phosphorylase (Xanthosine), EC 2.4.2.-, 2.4.2.1
   hydrogenphosphate + xanthosine <=> alpha-D-Ribose 1-phosphate + Xanthine  (cytosol)
   Genes: BD75_RS00245 or BD75_RS09915
   Rhea 27641; KEGG R02297; MetaNetX MNXR103349

14. Purine-Nucleoside Phosphorylase (Adenosine), EC 2.4.2.1
   Adenosine + hydrogenphosphate <=> Adenine + alpha-D-Ribose 1-phosphate  (cytosol)
   Genes: BD75_RS00245 or BD75_RS09915
   Rhea 27645; KEGG R01561; MetaNetX MNXR103343

15. Ap4A hydrolase, EC 3.6.1.41
   P(1),P(4)-bis(5-adenosyl) tetraphosphate(4-) + Water => 2 ADP + 2 proton  (cytosol)
   Genes: BD75_RS21790
   MetaNetX MNXR734

16. 3, 5-Bisphosphate Nucleotidase, EC 3.1.3.7, 3.1.3.97
   Water + adenosine 3,5-bismonophosphate(4-) => AMP + hydrogenphosphate  (cytosol)
   Genes: BD75_RS00910
   Rhea 10043; KEGG R00188; MetaNetX MNXR96321

17. ATPcytidine 5-Phosphotransferase, EC 2.7.1.213, 2.7.1.48
   ATP + Cytidine => ADP + CMP + proton  (cytosol)
   Genes: BD75_RS11435
   Rhea 24677; KEGG R00513; MetaNetX MNXR97041

18. cytidine kinase (GTP), EC 2.7.1.213, 2.7.1.48
   Cytidine + GTP => CMP + GDP + proton  (cytosol)
   Genes: BD75_RS11435
   Rhea 28165; KEGG R00517; MetaNetX MNXR97042

19. Cytidylate Kinase (CMP), EC 2.7.4.14, 2.7.4.25
   ATP + CMP <=> ADP + CDP  (cytosol)
   Genes: BD75_RS17635
   Rhea 11603; KEGG R00512; MetaNetX MNXR97047

20. adenylate kinase (CTP)
   AMP + CTP <=> ADP + CDP  (cytosol)
   Genes: 1005562.3.499_17.peg

21. Nucleoside-Diphosphate Kinase (ATP:CDP), EC 2.7.4.6
   ATP + CDP <=> ADP + CTP  (cytosol)
   Genes: BD75_RS09420
   Rhea 25240; KEGG R00570; MetaNetX MNXR101936

22. dCTP deaminase, EC 3.5.4.13
   CTP + Water + proton => Ammonium + UTP  (cytosol)
   Genes: BD75_RS11440
   MetaNetX MNXR82167

23. CTP Synthase (NH3), EC 6.3.4.2
   ATP + Ammonium + UTP => ADP + CTP + 2 proton + hydrogenphosphate  (cytosol)
   Genes: BD75_RS08210
   Rhea 16600; KEGG R00571; MetaNetX MNXR96944

24. ribonucleoside-triphosphate reductase (CTP), EC 1.17.4.2
   CTP + Reduced thioredoxin => dCTP + Water + Oxidized thioredoxin  (cytosol)
   Genes: BD75_RS00810
   KEGG R02022; MetaNetX MNXR104076

25. adenylate kinase (dCTP)
   AMP + dCTP <=> ADP + dCDP  (cytosol)
   Genes: 1005562.3.499_17.peg

26. Cytidylate Kinase (dCMP), EC 2.7.4.13, 2.7.4.14, 2.7.4.25
   ATP + dCMP <=> ADP + dCDP  (cytosol)
   Genes: BD75_RS17635
   Rhea 25097; KEGG R01665; MetaNetX MNXR97053

27. Nucleoside-Diphosphate Kinase (ATP:dCDP), EC 2.7.4.6
   ATP + dCDP <=> ADP + dCTP  (cytosol)
   Genes: BD75_RS09420
   Rhea 27681; KEGG R02326; MetaNetX MNXR101939

28. dCTP deaminase, EC 3.5.4.13
   dCTP + Water + proton => dUTP + Ammonium  (cytosol)
   Genes: BD75_RS11440
   Rhea 22683; KEGG R02325; MetaNetX MNXR97201

29. adenylate kinase (dUTP)
   AMP + dUTP <=> ADP + dUDP  (cytosol)
   Genes: 1005562.3.499_17.peg

30. Nucleoside-Diphosphate Kinase (ATP:dUDP), EC 2.7.4.6
   ATP + dUDP <=> ADP + dUTP  (cytosol)
   Genes: BD75_RS09420
   Rhea 28585; KEGG R02331; MetaNetX MNXR101938

31. UTPcytidine 5-phosphotransferase, EC 2.7.1.48
   Cytidine + UTP => CMP + proton + UDP  (cytosol)
   Genes: BD75_RS11435
   MetaNetX MNXR73672

32. Nucleoside-Diphosphate Kinase (ATP:UDP), EC 2.7.4.6
   ATP + UDP <=> ADP + UTP  (cytosol)
   Genes: 1005562.3.2816_16.peg
   Rhea 25101; KEGG R00156; MetaNetX MNXR101935

33. ribonucleoside-triphosphate reductase (UTP), EC 1.17.4.2
   Reduced thioredoxin + UTP => dUTP + Water + Oxidized thioredoxin  (cytosol)
   Genes: BD75_RS00810
   KEGG R02023; MetaNetX MNXR104079

34. Uridine triphosphate:AMP phosphotransferase, EC 2.7.4.10
   AMP + UTP <=> ADP + UDP  (cytosol)
   Genes: 1005562.3.499_17.peg
   MetaNetX MNXR73615

35. Ribonucleoside-Diphosphate Reductase (CDP), EC 1.17.4.1
   CDP + Reduced thioredoxin => dCDP + Water + Oxidized thioredoxin  (cytosol)
   Genes: BD75_RS10690 or (BD75_RS08690 and BD75_RS08695 and BD75_RS08685) or BD75_RS10695
   KEGG R02024; MetaNetX MNXR104064

36. Deoxyguanylate Kinase (dGMP:ATP), EC 2.7.4.12, 2.7.4.13, 2.7.4.8
   ATP + dGMP <=> ADP + dGDP  (cytosol)
   Genes: BD75_RS01580 or BD75_RS03885
   Rhea 12700; KEGG R02090; MetaNetX MNXR97320

37. adenylate kinase (dGTP)
   AMP + dGTP <=> ADP + dGDP  (cytosol)
   Genes: 1005562.3.499_17.peg

38. Nucleoside-Diphosphate Kinase (ATP:dGDP), EC 2.7.4.6
   ATP + dGDP <=> ADP + dGTP  (cytosol)
   Genes: BD75_RS09420
   Rhea 27693; KEGG R01857; MetaNetX MNXR96118

39. Deoxyuridine Kinase (ATP:Deoxyuridine), EC 2.7.1.145, 2.7.1.21
   ATP + Deoxyuridine => ADP + dUMP + proton  (cytosol)
   Genes: BD75_RS15345
   Rhea 28209; KEGG R02099; MetaNetX MNXR97817

40. Thymidylate Synthase, EC 2.1.1.45
   dUMP + 5,10-Methylenetetrahydrofolate => 7,8-Dihydrofolate + dTMP  (cytosol)
   Genes: 1005562.3.3126_20.peg
   KEGG R02101; MetaNetX MNXR104889

41. DTMP Kinase, EC 2.7.4.12, 2.7.4.13, 2.7.4.9
   ATP + dTMP => ADP + dTDP  (cytosol)
   Genes: BD75_RS16165
   Rhea 13520; KEGG R02094; MetaNetX MNXR97804

42. adenylate kinase (dTTP)
   AMP + dTTP <=> ADP + dTDP  (cytosol)
   Genes: 1005562.3.499_17.peg

43. Nucleoside-Diphosphate Kinase (ATP:dTDP), EC 2.7.4.6
   ATP + dTDP <=> ADP + dTTP  (cytosol)
   Genes: BD75_RS09420
   Rhea 27685; KEGG R02093; MetaNetX MNXR101937

44. Deoxyuridine Phosphorylase, EC 2.4.2.1, 2.4.2.2, 2.4.2.3, 2.4.2.4
   Deoxyuridine + hydrogenphosphate <=> 2-Deoxy-D-ribose 1-phosphate + uracil  (cytosol)
   Genes: BD75_RS00245
   Rhea 22827; KEGG R02484; MetaNetX MNXR97818

45. guanosine-5-triphosphate,3-diphosphate diphosphatase, EC 3.6.1.40
   Guanosine 3-diphosphate 5-triphosphate + Water => proton + hydrogenphosphate + Guanosine 3,5-bis(diphosphate)  (cytosol)
   Genes: BD75_RS03260
   MetaNetX MNXR69191

46. guanosine-3,5-bis(diphosphate) 3-diphosphatase, EC 3.1.7.2
   Water + Guanosine 3,5-bis(diphosphate) => GDP + Diphosphate  (cytosol)
   Genes: BD75_RS08200 or BD75_RS03875
   MetaNetX MNXR69771

47. Inosine hydrolase, EC 3.2.2.8
   Water + Inosine => Hypoxanthine + D-ribose  (cytosol)
   Genes: BD75_RS11010 or BD75_RS21895
   MetaNetX MNXR69281

48. Nucleoside-Diphosphate Kinase (ATP:GDP), EC 2.7.4.6
   ATP + GDP <=> ADP + GTP  (cytosol)
   Genes: BD75_RS09420
   Rhea 27689; KEGG R00330; MetaNetX MNXR96119

49. 5-Nucleotidase (dAMP), EC 3.1.3.5, 3.1.3.89
   dAMP(2-) + Water => 2-deoxyadenosine + hydrogenphosphate  (cytosol)
   Genes: BD75_RS19965
   Rhea 29374; KEGG R02088; MetaNetX MNXR102036

50. Deoxyadenosine Deaminase, EC 3.5.4.4
   2-deoxyadenosine + Water + proton => Deoxyinosine + Ammonium  (cytosol)
   Genes: BD75_RS13645
   Rhea 28193; KEGG R02556; MetaNetX MNXR97076

51. 5-Nucleotidase (AMP), EC 3.1.3.5
   AMP + Water => Adenosine + hydrogenphosphate  (cytosol)
   Genes: BD75_RS19965
   Rhea 29378; KEGG R00183; MetaNetX MNXR102037

52. 5-Nucleotidase (dGMP), EC 3.1.3.5, 3.1.3.89
   dGMP + Water => Deoxyguanosine + hydrogenphosphate  (cytosol)
   Genes: BD75_RS19965
   Rhea 29382; KEGG R01968; MetaNetX MNXR102038

53. Ribonucleoside-Diphosphate Reductase (ADP), EC 1.17.4.1
   ADP + Reduced thioredoxin => dADP + Water + Oxidized thioredoxin  (cytosol)
   Genes: BD75_RS10690 or (BD75_RS08695 and BD75_RS08690 and BD75_RS08685) or BD75_RS10695
   KEGG R02017; MetaNetX MNXR104060

54. adenylate kinase (dATP)
   AMP + dATP <=> ADP + dADP  (cytosol)
   Genes: 1005562.3.499_17.peg

55. guanylate kinase (GMPdATP), EC 2.7.4.8
   dATP + GMP <=> dADP + GDP  (cytosol)
   Genes: BD75_RS03885 or BD75_RS01580
   MetaNetX MNXR69139

56. Nucleoside-Diphosphate Kinase (ATP:dADP), EC 2.7.4.6
   ATP + dADP <=> ADP + dATP  (cytosol)
   Genes: BD75_RS09420
   Rhea 27677; KEGG R01137; MetaNetX MNXR101940

57. ATP:AMP Phosphotransferase Ec:2.7.4.11
   ATP + dAMP(2-) <=> ADP + dADP  (cytosol)
   Genes: BD75_RS19995
   MetaNetX MNXR68634

58. Ribonucleoside-Diphosphate Reductase (GDP), EC 1.17.4.1
   GDP + Reduced thioredoxin => dGDP + Water + Oxidized thioredoxin  (cytosol)
   Genes: BD75_RS10690 or (BD75_RS08685 and BD75_RS08690 and BD75_RS08695) or BD75_RS10695
   KEGG R02019; MetaNetX MNXR104062

59. Ribonucleoside-Diphosphate Reductase (UDP), EC 1.17.4.1
   Reduced thioredoxin + UDP => dUDP + Water + Oxidized thioredoxin  (cytosol)
   Genes: BD75_RS10690 or (BD75_RS08685 and BD75_RS08690 and BD75_RS08695) or BD75_RS10695
   KEGG R02018; MetaNetX MNXR104066

60. ribonucleoside-triphosphate reductase (ATP), EC 1.17.4.2
   ATP + Reduced thioredoxin => dATP + Water + Oxidized thioredoxin  (cytosol)
   Genes: BD75_RS00810
   KEGG R02014; MetaNetX MNXR104070

61. ribonucleoside-triphosphate reductase (GTP), EC 1.17.4.2
   GTP + Reduced thioredoxin => dGTP + Water + Oxidized thioredoxin  (cytosol)
   Genes: BD75_RS00810
   KEGG R02020; MetaNetX MNXR104073

62. Sulfate Adenylyltransferase, EC 2.7.7.4
   ATP + proton + sulfate => 5-adenylyl sulfate(2-) + Diphosphate  (cytosol)
   Genes: 1005562.3.3058_9.peg or 1005562.3.3059_10.peg
   KEGG R00529; MetaNetX MNXR104240

63. Adenylyl-Sulfate Kinase, EC 2.7.1.25
   5-adenylyl sulfate(2-) + ATP => ADP + proton + Phosphoadenosine phosphosulfate  (cytosol)
   Genes: 1005562.3.3057.peg
   Rhea 24155; KEGG R00509; MetaNetX MNXR95159

64. Thymidine Kinase (ATP:Thymidine), EC 2.7.1.145, 2.7.1.21
   ATP + Thymidine => ADP + dTMP + proton  (cytosol)
   Genes: BD75_RS15345
   KEGG R01567; MetaNetX MNXR104885

65. UMP Kinase, EC 2.7.4.14, 2.7.4.22, 2.7.4.4
   ATP + UMP <=> ADP + UDP  (cytosol)
   KEGG R00158; MetaNetX MNXR105118

66. Adenylosuccinate Synthase, EC 6.3.4.4
   L-aspartate + GTP + IMP => N6-(1,2-Dicarboxyethyl)-AMP + GDP + 2 proton + hydrogenphosphate  (cytosol)
   Genes: 1005562.3.4642.peg
   Rhea 15756; KEGG R01135; MetaNetX MNXR95495

67. ITPcytidine 5-phosphotransferase, EC 2.7.4.14
   Cytidine + ITP(3-) => CMP + proton + IDP(3-)  (cytosol)
   Genes: BD75_RS17635
   MetaNetX MNXR73711

68. Nucleoside-Diphosphate Kinase (ATP:IDP), EC 2.7.4.6
   ATP + IDP(3-) <=> ADP + ITP(3-)  (cytosol)
   Genes: BD75_RS09420
   Rhea 30350; KEGG R00722; MetaNetX MNXR101941

69. Guanylate Kinase (GMP:ATP), EC 2.7.4.8
   ATP + GMP <=> ADP + GDP  (cytosol)
   Genes: BD75_RS01580 or BD75_RS03885
   Rhea 20783; KEGG R00332; MetaNetX MNXR100144

70. GMP Reductase, EC 1.7.1.7
   GMP + 2 proton + Nicotinamide adenine dinucleotide phosphate - reduced => IMP + Nicotinamide adenine dinucleotide phosphate + Ammonium  (cytosol)
   Genes: 1005562.3.152.peg
   Rhea 17188; KEGG R01134; MetaNetX MNXR100382

71. IMP Dehydrogenase, EC 1.1.1.205
   Water + IMP + Nicotinamide adenine dinucleotide => proton + Nicotinamide adenine dinucleotide - reduced + Xanthosine 5-phosphate  (cytosol)
   Genes: 1005562.3.2804_19.peg
   Rhea 11711; KEGG R01130; MetaNetX MNXR100830

72. GMP Synthase, EC 6.3.5.2
   ATP + L-glutamine + Water + Xanthosine 5-phosphate => AMP + L-glutamate + GMP + 2 proton + Diphosphate  (cytosol)
   Genes: 1005562.3.2805_17.peg
   Rhea 11683; KEGG R01231; MetaNetX MNXR100384

73. 5-Nucleotidase (GMP), EC 3.1.3.5
   GMP + Water => Guanosine + hydrogenphosphate  (cytosol)
   Genes: BD75_RS19965
   Rhea 27717; KEGG R01227; MetaNetX MNXR100381

74. Guanosine ribohydrolase, EC 3.2.2.1
   Guanosine + Water => Guanine + D-ribose  (cytosol)
   Genes: BD75_RS11010 or BD75_RS21895
   MetaNetX MNXR69180

75. guanosine kinase, EC 2.7.1.73
   ATP + Guanosine => ADP + GMP + proton  (cytosol)
   Genes: BD75_RS19980
   MetaNetX MNXR2817

76. 5-Nucleotidase (XMP), EC 3.1.3.5
   Water + Xanthosine 5-phosphate => hydrogenphosphate + xanthosine  (cytosol)
   Genes: BD75_RS19965
   Rhea 28533; KEGG R02719; MetaNetX MNXR102029

77. Xanthosine hydrolase, EC 3.2.2.8
   Water + xanthosine => D-ribose + Xanthine  (cytosol)
   Genes: BD75_RS21895 or BD75_RS11010
   MetaNetX MNXR70077

Genes: BD75_RS00915, BD75_RS03735, 1005562.3.499_17.peg, BD75_RS19995, BD75_RS03120, BD75_RS06925, BD75_RS07015, 1005562.3.3057.peg, 1005562.3.4642.peg, BD75_RS11890, BD75_RS21790, BD75_RS00910, BD75_RS08210, BD75_RS11435, BD75_RS17635, BD75_RS13645, BD75_RS11440, BD75_RS01580, BD75_RS03885, BD75_RS16165, BD75_RS15345, BD75_RS00245, 1005562.3.152.peg, 1005562.3.2805_17.peg, BD75_RS11010, BD75_RS21895, BD75_RS19980, BD75_RS03260, BD75_RS20830, BD75_RS07800, BD75_RS07795, BD75_RS07790, 1005562.3.2804_19.peg, BD75_RS09420, 1005562.3.2816_16.peg, BD75_RS19965, BD75_RS08200, BD75_RS03875, BD75_RS09915, BD75_RS10690, BD75_RS08695, BD75_RS08690, BD75_RS08685, BD75_RS10695, BD75_RS00810, 1005562.3.3058_9.peg, 1005562.3.3059_10.peg, 1005562.3.3126_20.peg

Subsystem: Nucleotide interconversion